Tetracycline biosynthesis in Clostridium tetani (strain Massachusetts / E88)
Subsystem of Path2Models BMID000000140941, a genome-scale metabolic model of Clostridium tetani (strain Massachusetts / E88). It holds 1 reaction and 3 genes.
The model assigns no subsystems; reactions are grouped by the KEGG pathway of their KEGG reaction, so a group may be only a fragment of its pathway. Arrows are two-way because the pipeline did not curate directions.

1. Acetyl-CoA:carbon-dioxide ligase (ADP-forming), EC 6.4.1.2
   H(+) + malonyl-CoA(5-) + ADP + phosphate ⇌ acetyl-CoA(4-) + ATP + bicarbonate  (intracellular)
   Genes: accB or CTC_RS00530 or CTC_RS00535